C5-Branched dibasic acid metabolism - Bacillus velezensis UCMB5036
KEGG pathway baml00660
Organism: Bacillus velezensis UCMB5036 (Prokaryotes > Bacteria > Bacilli > Bacillus)
Genes are placed on KEGG's reference pathway by orthology. The organism may not use every step.
Class: Metabolism > Carbohydrate metabolism

[Isoleucine biosynthesis, pyruvate => 2-oxobutanoate (module M00535, partly present)]
1) Pyruvate => (R)-2-Methylmalate. Reaction R07399. No gene is listed for this step.
2) (R)-2-Methylmalate <=> 2-Methylmaleate. (R)-2-Methylmalate <=> 2-Methylmaleate + H2O (R03896, EC 4.2.1.35). Catalysed by 3-isopropylmalate/(R)-2-methylmalate dehydratase large subunit: leuC (BAM5036_2473); 3-isopropylmalate/(R)-2-methylmalate dehydratase small subunit: leuD (BAM5036_2472).
3) 2-Methylmaleate <=> D-erythro-3-Methylmalate. 2-Methylmaleate + H2O <=> D-erythro-3-Methylmalate (R03898, EC 4.2.1.35). Catalysed by 3-isopropylmalate/(R)-2-methylmalate dehydratase large subunit: leuC; 3-isopropylmalate/(R)-2-methylmalate dehydratase small subunit: leuD.
4) D-erythro-3-Methylmalate <=> 2-Oxobutanoate. 2-Oxobutanoate + CO2 + NADH + H+ <=> D-erythro-3-Methylmalate + NAD+ (R00994, EC 1.1.1.85). Catalysed by 3-isopropylmalate dehydrogenase: leuB (BAM5036_2474).

[Further reactions]
  Pyruvate => (S)-2-Acetolactate. (S)-2-Acetolactate + CO2 <=> 2 Pyruvate (R00226, EC 2.2.1.6). Catalysed by acetolactate synthase I/II/III large subunit: ilvB (BAM5036_2478), alsS (BAM5036_3242); acetolactate synthase I/III small subunit: ilvH (BAM5036_2477).
  (S)-2-Acetolactate => (R)-Acetoin. (S)-2-Acetolactate <=> (R)-Acetoin + CO2 (R02948, EC 4.1.1.5). Catalysed by acetolactate decarboxylase: alsD (BAM5036_3241).
  Itaconate <=> Itaconyl-CoA. ATP + Itaconate + CoA <=> ADP + Orthophosphate + Itaconyl-CoA (R02404, EC 6.2.1.5). Catalysed by succinyl-CoA synthetase alpha subunit: sucD (BAM5036_1530); succinyl-CoA synthetase beta subunit: sucC (BAM5036_1529).
